Cofactor and Prosthetic Group Biosynthesis in an organism or community that the file does not name
Subsystem of SRR9205553.asm1 (Gibbons-Lab/2021_microbiome_course_data), a genome-scale metabolic model of an organism or community that the file does not name. It holds 129 reactions and 107 genes.
The model file names no subsystems; reactions are grouped by the subsystem or pathway that their identifiers have in BiGG, VMH, KEGG or MetaCyc, so a group may be only a fragment of its pathway.

1. 4-amino-4-deoxychorismate synthase (ADCS), EC 2.6.1.85
   Chorismate + L-Glutamine → 4-amino-4-deoxychorismate + L-Glutamate  (cytosol)
   Genes: k141_32_176 or k141_81_55 or k141_81_56 or (k141_32_176 and k141_81_55) or (k141_81_55 and k141_81_56)
   Rhea 11672, 11673; KEGG R01716; MetaNetX MNXR95440

2. 4-aminobenzoate synthase (ADCL), EC 4.1.3.38
   4-amino-4-deoxychorismate → 4-Aminobenzoate + H+ + Pyruvate  (cytosol)
   Genes: k141_25_91 or k141_32_175 or k141_32_176 or k141_81_55
   Rhea 16201, 16202; KEGG R05553; MetaNetX MNXR95436

3. Dihydropteroate synthase (DHPS2), EC 2.5.1.15
   4-Aminobenzoate + 6-hydroxymethyl-dihydropterin pyrophosphate → Dihydropteroate + Diphosphate  (cytosol)
   Genes: k141_59_294
   Rhea 19949, 19950; KEGG R03067; MetaNetX MNXR140085

4. Dihydrofolate synthase (DHFS), EC 6.3.2.12, 6.3.2.17
   ATP + Dihydropteroate + L-Glutamate → ADP + 7,8-Dihydrofolate + H+ + Phosphate  (cytosol)
   Genes: k141_65_35
   Rhea 23584, 23585; KEGG R02237; MetaNetX MNXR140043

5. Dihydrofolate reductase (DHFR), EC 1.5.1.3
   7,8-Dihydrofolate + H+ + Nicotinamide adenine dinucleotide phosphate - reduced ⇌ Nicotinamide adenine dinucleotide phosphate + 5,6,7,8-Tetrahydrofolate  (cytosol)
   Genes: k141_22_105 or k141_22_106 or k141_59_433
   Rhea 15009, 15010; KEGG R00939; MetaNetX MNXR97401

6. 1-deoxy-D-xylulose 5-phosphate synthase (DXPS), EC 2.2.1.7
   Glyceraldehyde 3-phosphate + H+ + Pyruvate → CO2 + 1-deoxy-D-xylulose 5-phosphate  (cytosol)
   Genes: k141_23_56 or k141_36_50
   Rhea 12605, 12606; KEGG R05636; MetaNetX MNXR97831

7. 1-deoxy-D-xylulose reductoisomerase (DXPRIi), EC 1.1.1.267
   1-deoxy-D-xylulose 5-phosphate + H+ + Nicotinamide adenine dinucleotide phosphate - reduced → 2-C-methyl-D-erythritol 4-phosphate + Nicotinamide adenine dinucleotide phosphate  (cytosol)
   Genes: k141_22_19
   Rhea 13717, 13718; KEGG R05688; MetaNetX MNXR97830

8. 2-C-methyl-D-erythritol 4-phosphate cytidylyltransferase (MEPCT), EC 2.7.7.60
   2-C-methyl-D-erythritol 4-phosphate + CTP + H+ → 4-(cytidine 5'-diphospho)-2-C-methyl-D-erythritol + Diphosphate  (cytosol)
   Genes: k141_23_223 or k141_23_259
   Rhea 13429, 13430; KEGG R05633; MetaNetX MNXR96807

9. 4-(cytidine 5'-diphospho)-2-C-methyl-D-erythritol kinase (CDPMEK), EC 2.7.1.148
   4-(cytidine 5'-diphospho)-2-C-methyl-D-erythritol + ATP → 2-phospho-4-(cytidine 5'-diphospho)-2-C-methyl-D-erythritol + ADP + H+  (cytosol)
   Genes: k141_81_203
   Rhea 18437, 18438; KEGG R05634; MetaNetX MNXR96558

10. 2-C-methyl-D-erythritol 2,4-cyclodiphosphate synthase (MECDPS), EC 4.6.1.12
   2-phospho-4-(cytidine 5'-diphospho)-2-C-methyl-D-erythritol → 2-C-methyl-D-erythritol 2,4-cyclodiphosphate + CMP  (cytosol)
   Genes: k141_23_259
   Rhea 23864, 23865; KEGG R05637; MetaNetX MNXR101424

11. 2C-methyl-D-erythritol 2,4 cyclodiphosphate dehydratase (MECDPDH2)
   2-C-methyl-D-erythritol 2,4-cyclodiphosphate + Nicotinamide adenine dinucleotide - reduced → 1-hydroxy-2-methyl-2-(E)-butenyl 4-diphosphate + H2O + Nicotinamide adenine dinucleotide  (cytosol)
   Genes: k141_1_54
   MetaNetX MNXR101448

12. 1-hydroxy-2-methyl-2-(E)-butenyl 4-diphosphate reductase (dmpp) (DMPPS), EC 1.17.1.2
   1-hydroxy-2-methyl-2-(E)-butenyl 4-diphosphate + H+ + Nicotinamide adenine dinucleotide - reduced → Dimethylallyl diphosphate + H2O + Nicotinamide adenine dinucleotide  (cytosol)
   Genes: k141_79_32
   MetaNetX MNXR97524

13. Dimethylallyltranstransferase (DMATT), EC 2.5.1.1
   Dimethylallyl diphosphate + Isopentenyl diphosphate → Geranyl diphosphate + Diphosphate  (cytosol)
   Genes: k141_103_452 or k141_22_124
   Rhea 22408, 22409; KEGG R01658; MetaNetX MNXR97512

14. Geranyltranstransferase (GRTT), EC 2.5.1.10
   Geranyl diphosphate + Isopentenyl diphosphate → Farnesyl diphosphate + Diphosphate  (cytosol)
   Genes: k141_103_452 or k141_22_124 or k141_59_371
   Rhea 19361, 19362; KEGG R02003; MetaNetX MNXR99634

15. Octaprenyl pyrophosphate synthase (OCTDPS), EC 2.5.1.90
   Farnesyl diphosphate + 5 Isopentenyl diphosphate → All-trans-Octaprenyl diphosphate + 5 Diphosphate  (cytosol)
   Genes: k141_103_452
   Rhea 27798, 27799; KEGG R09248; MetaNetX MNXR102153

16. 1,4-dihydroxy-2-naphthoate octaprenyltransferase (DHNAOT4), EC 2.5.1.74
   1,4-Dihydroxy-2-naphthoate + H+ + All-trans-Octaprenyl diphosphate → 2-Demethylmenaquinol 8 + CO2 + Diphosphate  (cytosol)
   Genes: k141_22_9
   Rhea 30099, 30100; MetaNetX MNXR97408

17. S-adenosylmethione:2-demthylmenaquinole methyltransferase (menaquinone 8) (AMMQLT8), EC 2.1.1.163
   2-Demethylmenaquinol 8 + S-Adenosyl-L-methionine → S-Adenosyl-L-homocysteine + H+ + Menaquinol 8  (cytosol)
   Genes: k141_21_132
   Rhea 30063, 30064; MetaNetX MNXR95819

18. Undecaprenyl diphosphate synthase (UDCPDPS), EC 2.5.1.31
   Farnesyl diphosphate + 8 Isopentenyl diphosphate + H+ → 8 Diphosphate + Undecaprenyl diphosphate  (cytosol)
   Genes: k141_59_371 or (k141_103_452 and k141_59_371)
   MetaNetX MNXR105043

19. 1-hydroxy-2-methyl-2-(E)-butenyl 4-diphosphate reductase (ipdp) (IPDPS), EC 1.17.1.2
   1-hydroxy-2-methyl-2-(E)-butenyl 4-diphosphate + H+ + Nicotinamide adenine dinucleotide - reduced → H2O + Isopentenyl diphosphate + Nicotinamide adenine dinucleotide  (cytosol)
   Genes: k141_79_32
   MetaNetX MNXR100874

20. Pyridoxine 5'-phosphate synthase (PDX5PS)
   1-deoxy-D-xylulose 5-phosphate + Nicotinamide adenine dinucleotide + O-Phospho-4-hydroxy-L-threonine → CO2 + 2 H2O + H+ + Nicotinamide adenine dinucleotide - reduced + Pyridoxine 5'-phosphate + Phosphate  (cytosol)
   Genes: k141_23_228 or (k141_23_228 and k141_79_69)
   MetaNetX MNXR102439

21. Pyridoxine 5'-phosphate oxidase (PDX5POi), EC 1.4.3.5
   O2 + Pyridoxine 5'-phosphate → Hydrogen peroxide + Pyridoxal 5'-phosphate  (cytosol)
   Genes: k141_117_159
   Rhea 15149, 15150; KEGG R00278; MetaNetX MNXR102438

22. D-alanine transaminase (ALATA_D2)
   D-Alanine + Pyridoxal 5'-phosphate → Pyridoxamine 5'-phosphate + Pyruvate  (cytosol)
   Genes: k141_45_26
   Rhea 28562, 28563; KEGG R01147; MetaNetX MNXR95697

23. Pyridoxamine 5'-phosphate oxidase (PYAM5PO), EC 1.4.3.5
   H2O + O2 + Pyridoxamine 5'-phosphate → Hydrogen peroxide + Ammonium + Pyridoxal 5'-phosphate  (cytosol)
   Genes: k141_117_159
   Rhea 15817, 15818; KEGG R00277; MetaNetX MNXR103355

24. Alanine transaminase (ALATA_L2)
   L-Alanine + Pyridoxal 5'-phosphate → Pyridoxamine 5'-phosphate + Pyruvate  (cytosol)
   Genes: k141_45_26
   Rhea 30023, 30024; MetaNetX MNXR95699

25. Pyridoxal 5-phosphate phosphatase (PYDXPP), EC 3.1.3.74
   H2O + Pyridoxal 5'-phosphate → Phosphate + Pyridoxal  (cytosol)
   Genes: k141_75_36
   Rhea 20533, 20534; KEGG R00173; MetaNetX MNXR103368

26. Pyridoxine 5-phosphate phosphatase (PDXPP), EC 3.1.3.74
   H2O + Pyridoxine 5'-phosphate → Phosphate + Pyridoxine  (cytosol)
   Genes: k141_75_36
   Rhea 25112, 25113; KEGG R01911; MetaNetX MNXR102440

27. Pyridoxine kinase (PYDXNK), EC 2.7.1.35
   ATP + Pyridoxine → ADP + H+ + Pyridoxine 5'-phosphate  (cytosol)
   Genes: k141_14_26
   Rhea 25108, 25109; KEGG R01909; MetaNetX MNXR103362

28. Thiazole phosphate synthesis (THZPSN)
   ATP + L-Cysteine + 1-deoxy-D-xylulose 5-phosphate + L-Tyrosine → 4-Hydroxy-benzyl alcohol + 4-Methyl-5-(2-phosphoethyl)-thiazole + L-Alanine + AMP + CO2 + H2O + H+ + Diphosphate  (cytosol)
   Genes: k141_59_71 or k141_67_21 or k141_81_228 or k141_81_231 or (k141_59_71 and k141_81_228) or (k141_81_228 and k141_81_229 and k141_81_231) or (k141_81_228 and k141_81_229 and k141_81_231 and k141_81_233)
   MetaNetX MNXR104858

29. Thiamine-phosphate diphosphorylase (TMPPP), EC 2.5.1.3
   2-Methyl-4-amino-5-hydroxymethylpyrimidine diphosphate + 4-Methyl-5-(2-phosphoethyl)-thiazole + H+ → Diphosphate + Thiamin monophosphate  (cytosol)
   Genes: k141_32_149 or k141_81_232
   Rhea 22328, 22329; KEGG R03223; MetaNetX MNXR104908

30. Thiamine-phosphate kinase (TMPK), EC 2.7.4.16
   ATP + Thiamin monophosphate → ADP + Thiamine diphosphate  (cytosol)
   Genes: k141_96_73
   Rhea 15913, 15914; KEGG R00617; MetaNetX MNXR104907

31. 2-oxoglutarate decarboxylase (OXGDC2), EC 4.1.1.71
   2-Oxoglutarate + H+ + Thiamine diphosphate → CO2 + Succinate semialdehyde-thiamin diphosphate anion  (cytosol)
   Genes: k141_75_38
   MetaNetX MNXR102244

32. 2-succinyl-6-hydroxy-2,4-cyclohexadiene 1-carboxylate synthase (SHCHCS2)
   Isochorismate + Succinate semialdehyde-thiamin diphosphate anion → 2-Succinyl-6-hydroxy-2,4-cyclohexadiene-1-carboxylate + Pyruvate + Thiamine diphosphate  (cytosol)
   Genes: k141_75_38
   MetaNetX MNXR134497

33. O-succinylbenzoate-CoA synthase (SUCBZS), EC 4.2.1.113
   2-Succinyl-6-hydroxy-2,4-cyclohexadiene-1-carboxylate → H2O + O-Succinylbenzoate  (cytosol)
   Rhea 10196, 10197; KEGG R04031; MetaNetX MNXR108605

34. O-succinylbenzoate-CoA ligase (SUCBZL), EC 6.2.1.26
   ATP + Coenzyme A + O-Succinylbenzoate → AMP + Diphosphate + O-Succinylbenzoyl-CoA  (cytosol)
   Genes: k141_73_58
   Rhea 17009, 17010; KEGG R04030; MetaNetX MNXR104612

35. 1,4-dihydroxy-2-napthoyl-CoA synthase (DHNCOAS)
   H+ + O-Succinylbenzoyl-CoA → 1,4-dihydroxy-2-napthoyl-CoA + H2O  (cytosol)
   Genes: k141_75_39
   MetaNetX MNXR97412

36. 1,4-dihydroxy-2-napthoyl-CoA thioesterase (DHNCOAT)
   1,4-dihydroxy-2-napthoyl-CoA + H2O → Coenzyme A + 1,4-Dihydroxy-2-naphthoate + H+  (cytosol)
   Genes: k141_75_36
   MetaNetX MNXR97413

37. Naphthoate synthase (NPHS), EC 4.1.3.36
   O-Succinylbenzoyl-CoA → Coenzyme A + 1,4-Dihydroxy-2-naphthoate  (cytosol)
   Genes: k141_75_39
   Rhea 15525, 15526; KEGG R04150; MetaNetX MNXR102012

38. Thiamin pyrophosphatase (TDP), EC 3.6.1.-, 3.6.1.15
   H2O + Thiamine diphosphate → H+ + Phosphate + Thiamin monophosphate  (cytosol)
   Genes: k141_103_313
   Rhea 27998, 27999; KEGG R00615; MetaNetX MNXR104756

39. 8-amino-7-oxononanoate synthase (AOXSr), EC 2.3.1.47
   L-Alanine + H+ + Pimeloyl-CoA ⇌ 8-Amino-7-oxononanoate + CO2 + Coenzyme A  (cytosol)
   Genes: k141_32_30 or k141_36_15 or k141_36_98
   Rhea 20712, 20713; KEGG R03210; MetaNetX MNXR95854

40. Adenosylmethionine-8-amino-7-oxononanoate transaminase (AMAOTr), EC 2.6.1.62
   8-Amino-7-oxononanoate + S-Adenosyl-L-methionine ⇌ S-Adenosyl-4-methylthio-2-oxobutanoate + 7,8-Diaminononanoate  (cytosol)
   Genes: k141_36_97
   Rhea 16861, 16862; KEGG R03231; MetaNetX MNXR95806

41. Dethiobiotin synthase (DBTS), EC 6.3.3.3
   ATP + CO2 + 7,8-Diaminononanoate → ADP + Dethiobiotin + 3 H+ + Phosphate  (cytosol)
   Genes: k141_36_101
   Rhea 15805, 15806; KEGG R03182; MetaNetX MNXR97180

42. Biotin synthase (ala-L producing) (BTS2)
   L-Cysteine + Dethiobiotin ⇌ L-Alanine + Biotin + 2 H+  (cytosol)
   Genes: k141_36_97
   MetaNetX MNXR96341

43. Biotin synthase (BTS3r), EC 2.8.1.6
   Dethiobiotin + 2 Sulfur ⇌ Biotin + Hydrogen sulfide  (cytosol)
   Genes: k141_36_97 or k141_67_22
   MetaNetX MNXR138148

44. Biotin synthase (BTS4), EC 2.8.1.6
   S-Adenosyl-L-methionine + Dethiobiotin + Sulfur → Biotin + 5'-Deoxyadenosine + H+ + L-Methionine  (cytosol)
   Genes: k141_36_97
   MetaNetX MNXR138149

45. 5'-deoxyadenosine nuclosidase (5DOAN)
   5'-Deoxyadenosine + H2O → 5'-deoxyribose + Adenine  (cytosol)
   Rhea 29859, 29860; MetaNetX MNXR95069

46. DTBTST
   2 S-Adenosyl-L-methionine + Dethiobiotin + Sulfur → Biotin + 2 5'-Deoxyadenosine + 2 L-Methionine  (cytosol)
   Genes: k141_36_97

47. Glutamyl-tRNA synthetase (GLUTRS), EC 6.1.1.17, 6.1.1.24
   ATP + L-Glutamate + TRNA (Glu) → AMP + L-Glutamyl-tRNA(Glu) + Diphosphate  (cytosol)
   Genes: k141_54_10 or k141_65_45
   KEGG R05578; MetaNetX MNXR100295

48. Glutamyl-tRNA reductase (GLUTRR), EC 1.2.1.70
   L-Glutamyl-tRNA(Glu) + H+ + Nicotinamide adenine dinucleotide phosphate - reduced → L-Glutamate 1-semialdehyde + Nicotinamide adenine dinucleotide phosphate + TRNA (Glu)  (cytosol)
   KEGG R04109; MetaNetX MNXR100294

49. Glutamate-1-semialdehyde aminotransferase (G1SAT), EC 5.4.3.8
   L-Glutamate 1-semialdehyde ⇌ 5-Amino-4-oxopentanoate  (cytosol)
   Rhea 14265, 14266; KEGG R02272; MetaNetX MNXR99850

50. Porphobilinogen synthase (PPBNGS), EC 4.2.1.24
   2 5-Amino-4-oxopentanoate → 2 H2O + H+ + Porphobilinogen  (cytosol)
   Rhea 24064, 24065; KEGG R00036; MetaNetX MNXR103095

51. O-Phospho-4-hydroxy-L-threonine:2-oxoglutarate aminotransferase (OHPBAT), EC 2.6.1.52
   L-Glutamate + 2-Oxo-3-hydroxy-4-phosphobutanoate ⇌ 2-Oxoglutarate + O-Phospho-4-hydroxy-L-threonine  (cytosol)
   Genes: k141_89_281
   Rhea 16573, 16574; KEGG R05085; MetaNetX MNXR102169

52. 2-succinyl-5-enolpyruvyl-6-hydroxy-3-cyclohexene-1-carboxylate synthase (SEPHCHCS), EC 2.2.1.9
   2-Oxoglutarate + H+ + Isochorismate → 2-succinyl-5-enolpyruvyl-6-hydroxy-3-cyclohexene-1-carboxylate + CO2  (cytosol)
   Genes: k141_75_38
   Rhea 25593, 25594; KEGG R08165; MetaNetX MNXR104329

53. 2-succinyl-6-hydroxy-2,4-cyclohexadiene 1-carboxylate synthase (SHCHCS3), EC 4.2.99.20
   2-succinyl-5-enolpyruvyl-6-hydroxy-3-cyclohexene-1-carboxylate → 2-Succinyl-6-hydroxy-2,4-cyclohexadiene-1-carboxylate + Pyruvate  (cytosol)
   Genes: k141_75_38
   Rhea 25597, 25598; KEGG R08166; MetaNetX MNXR111742

54. 4-Hydroxy-L-threonine synthase (4HTHRS), EC 4.2.3.1
   H2O + O-Phospho-4-hydroxy-L-threonine → 4-Hydroxy-L-threonine + Phosphate  (cytosol)
   Genes: k141_113_8
   Rhea 30659, 30660; KEGG R05086; MetaNetX MNXR95024

55. 4-Hydroxy-L-threonine kinase (4HTHRK), EC 2.7.1
   4-Hydroxy-L-threonine + ATP → ADP + H+ + O-Phospho-4-hydroxy-L-threonine  (cytosol)
   Rhea 28787, 28788; MetaNetX MNXR95023

56. Adenosyl cobinamide kinase (ADOCBIK), EC 2.7.1.156
   Adenosyl cobinamide + ATP → Adenosyl cobinamide phosphate + ADP + H+  (cytosol)
   Genes: k141_22_171
   KEGG R05221; MetaNetX MNXR95465

57. 4-amino-2-methyl-5-phosphomethylpyrimidine synthetase (AMPMS2)
   5-amino-1-(5-phospho-D-ribosyl)imidazole + H2O + Nicotinamide adenine dinucleotide → 4-Amino-2-methyl-5-phosphomethylpyrimidine + 2 Formate + 3 H+ + Nicotinamide adenine dinucleotide - reduced  (cytosol)
   Genes: k141_81_230
   MetaNetX MNXR142626

58. Phosphomethylpyrimidine kinase (PMPK), EC 2.7.4.7
   4-Amino-2-methyl-5-phosphomethylpyrimidine + ATP → 2-Methyl-4-amino-5-hydroxymethylpyrimidine diphosphate + ADP  (cytosol)
   Genes: k141_14_26 or k141_32_149
   MetaNetX MNXR143305

59. Aspartate 1-decarboxylase (ASP1DC), EC 4.1.1.11, 4.1.1.15
   L-Aspartate + H+ → Beta-Alanine + CO2  (cytosol)
   Genes: k141_21_79 or k141_74_2
   Rhea 19497, 19498; KEGG R00489; MetaNetX MNXR96077

60. Pantothenate synthase (PANTS), EC 6.3.2.1
   Beta-Alanine + ATP + (R)-Pantoate → AMP + H+ + (R)-Pantothenate + Diphosphate  (cytosol)
   Genes: k141_21_80
   Rhea 10912, 10913; KEGG R02473; MetaNetX MNXR102345

61. Pantothenate kinase (PNTK), EC 2.7.1.33
   ATP + (R)-Pantothenate → D-4'-Phosphopantothenate + ADP + H+  (cytosol)
   Rhea 16373, 16374; KEGG R03018; MetaNetX MNXR103050

62. Phosphopantothenate-cysteine ligase (PPNCL2), EC 6.3.2.5
   D-4'-Phosphopantothenate + CTP + L-Cysteine → N-((R)-4-Phosphopantothenoyl)-L-cysteine + CMP + H+ + Diphosphate  (cytosol)
   Genes: k141_36_6
   Rhea 19397, 19398; KEGG R04231; MetaNetX MNXR103119

63. Phosphopantothenoylcysteine decarboxylase (PPCDC), EC 4.1.1.36
   N-((R)-4-Phosphopantothenoyl)-L-cysteine + H+ → CO2 + Pantetheine 4'-phosphate  (cytosol)
   Genes: k141_36_6
   Rhea 16793, 16794; KEGG R03269; MetaNetX MNXR103098

64. Pantetheine-phosphate adenylyltransferase (PTPATi), EC 2.7.7.3
   ATP + H+ + Pantetheine 4'-phosphate → Dephospho-CoA + Diphosphate  (cytosol)
   Genes: k141_103_150
   Rhea 19801, 19802; KEGG R03035; MetaNetX MNXR95892

65. Dephospho-CoA kinase (DPCOAK), EC 2.7.1.24
   ATP + Dephospho-CoA → ADP + Coenzyme A + H+  (cytosol)
   Genes: k141_42_88
   Rhea 18245, 18246; KEGG R00130; MetaNetX MNXR97762

66. L-aspartate oxidase (ASPO3)
   L-Aspartate + Ubiquinone-8 → H+ + Iminoaspartate + Ubiquinol-8  (cytosol)
   Genes: k141_103_363
   Rhea 28683, 28684; MetaNetX MNXR96091

67. Quinolinate synthase (QULNS), EC 2.5.1.72
   Dihydroxyacetone phosphate + Iminoaspartate → 2 H2O + Phosphate + Quinolinate  (cytosol)
   Genes: k141_103_325
   Rhea 25888, 25889; KEGG R04292; MetaNetX MNXR103400

68. Nicotinate-nucleotide diphosphorylase (carboxylating) (NNDPR), EC 2.4.2.19
   2 H+ + 5-Phospho-alpha-D-ribose 1-diphosphate + Quinolinate → CO2 + Nicotinate D-ribonucleotide + Diphosphate  (cytosol)
   Genes: k141_26_20
   Rhea 12733, 12734; KEGG R03348; MetaNetX MNXR101980

69. L-aspartate oxidase (ASPO4)
   L-Aspartate + Menaquinone 8 → H+ + Iminoaspartate + Menaquinol 8  (cytosol)
   Genes: k141_103_363
   Rhea 29191, 29192; MetaNetX MNXR96092

70. L-aspartate oxidase (ASPO5), EC 1.5.99
   L-Aspartate + Fumarate → H+ + Iminoaspartate + Succinate  (cytosol)
   Genes: k141_103_363
   Rhea 30043, 30044; MetaNetX MNXR96093

71. L-aspartate oxidase (ASPO6), EC 1.4.3.16
   L-Aspartate + O2 → Hydrogen peroxide + H+ + Iminoaspartate  (cytosol)
   Genes: k141_103_363
   Rhea 25876, 25877; KEGG R00481; MetaNetX MNXR96094

72. 6-carboxyhexanoate-CoA ligase (CHCOAL), EC 6.2.1.14
   ATP + Coenzyme A + Pimelate → AMP + Pimeloyl-CoA + Diphosphate  (cytosol)
   Rhea 14781, 14782; KEGG R03209; MetaNetX MNXR96667

73. 3,4-Dihydroxy-2-butanone-4-phosphate synthase (DB4PS), EC 4.1.99.12
   D-Ribulose 5-phosphate → 3,4-dihydroxy-2-butanone 4-phosphate + Formate  (cytosol)
   Genes: k141_70_7
   KEGG R07281; MetaNetX MNXR97178

74. Riboflavin synthase (RBFSa), EC 2.5.1.78, 2.5.1.9
   4-(1-D-Ribitylamino)-5-aminouracil + 3,4-dihydroxy-2-butanone 4-phosphate → 6,7-Dimethyl-8-(1-D-ribityl)lumazine + 2 H2O + Phosphate  (cytosol)
   Genes: k141_21_101 or k141_65_51 or (k141_21_101 and k141_65_51)
   KEGG R04457; MetaNetX MNXR97501

75. Riboflavin synthase (RBFSb), EC 2.5.1.9
   2 6,7-Dimethyl-8-(1-D-ribityl)lumazine → 4-(1-D-Ribitylamino)-5-aminouracil + Riboflavin C17H20N4O6  (cytosol)
   Genes: k141_21_101 or k141_65_51 or (k141_21_101 and k141_65_51)
   Rhea 20772, 20773; KEGG R00066; MetaNetX MNXR103430

76. Riboflavin kinase (RBFK), EC 2.7.1.26
   ATP + Riboflavin C17H20N4O6 → ADP + FMN C17H19N4O9P + H+  (cytosol)
   Genes: k141_1_69
   Rhea 14357, 14358; KEGG R00549; MetaNetX MNXR103429

77. FMN adenylyltransferase (FMNAT), EC 2.7.7.2
   ATP + FMN C17H19N4O9P + H+ → Flavin adenine dinucleotide oxidized + Diphosphate  (cytosol)
   Genes: k141_1_69
   Rhea 17237, 17238; KEGG R00161; MetaNetX MNXR95501

78. FMN reductase (FMNRx2), EC 1.5.1.-, 1.5.1.38, 1.5.1.39
   FMN C17H19N4O9P + H+ + Nicotinamide adenine dinucleotide phosphate - reduced → Reduced FMN + Nicotinamide adenine dinucleotide phosphate  (cytosol)
   Genes: k141_36_55 or k141_81_40
   Rhea 21624, 21625; KEGG R05706; MetaNetX MNXR99597

79. 2 3 dihydroxybenzoylserine hydrolase (DHBSH_1)
   2,3-dihydroxybenzoylserine + H2O → 2,3-Dihydroxybenzoate + L-Serine  (cytosol)
   MetaNetX MNXR97370

80. 2,3-dihydro-2,3-dihydroxybenzoate dehydrogenase (DHBD), EC 1.3.1.28
   2,3-Dihydro-2,3-dihydroxybenzoate + Nicotinamide adenine dinucleotide ⇌ 2,3-Dihydroxybenzoate + H+ + Nicotinamide adenine dinucleotide - reduced  (cytosol)
   Genes: k141_59_433
   Rhea 23824, 23825; KEGG R01505; MetaNetX MNXR97368

81. 1-Deoxy-D-xylulose kinase (DXYLK), EC 2.7.1
   ATP + 1-deoxy-D-xylulose → ADP + 1-deoxy-D-xylulose 5-phosphate + H+  (cytosol)
   Genes: k141_32_147 or k141_77_9
   Rhea 27990, 27991; MetaNetX MNXR97832

82. Erythrose 4-phosphate dehydrogenase (E4PD), EC 1.2.1.72
   D-Erythrose 4-phosphate + H2O + Nicotinamide adenine dinucleotide ⇌ 4-Phospho-D-erythronate + 2 H+ + Nicotinamide adenine dinucleotide - reduced  (cytosol)
   Genes: k141_21_91
   Rhea 12056, 12057; KEGG R01825; MetaNetX MNXR97842

83. Erythronate 4-phosphate (4per) dehydrogenase (PERD), EC 1.1.1.290
   4-Phospho-D-erythronate + Nicotinamide adenine dinucleotide ⇌ H+ + Nicotinamide adenine dinucleotide - reduced + 2-Oxo-3-hydroxy-4-phosphobutanoate  (cytosol)
   Genes: k141_26_31 or k141_59_13
   Rhea 18829, 18830; KEGG R04210; MetaNetX MNXR102495

84. GDP diphosphokinase (GDPDPK), EC 2.7.6.5
   ATP + GDP → AMP + H+ + Guanosine 3',5'-bis(diphosphate)  (cytosol)
   Genes: k141_23_128 or k141_45_73
   Rhea 28098, 28099; MetaNetX MNXR100088

85. Guanosine-3',5'-bis(diphosphate) 3'-diphosphatase (PPGPPDP), EC 3.1.7.2
   H2O + Guanosine 3',5'-bis(diphosphate) → GDP + Diphosphate  (cytosol)
   Genes: k141_23_128 or k141_79_38
   Rhea 14253, 14254; KEGG R00336; MetaNetX MNXR103109

86. Glutathione oxidoreductase (GTHOr), EC 1.8.1.7
   Oxidized glutathione + H+ + Nicotinamide adenine dinucleotide phosphate - reduced ⇌ 2 Reduced glutathione + Nicotinamide adenine dinucleotide phosphate  (cytosol)
   Genes: k141_1_28 or k141_94_3
   Rhea 11740, 11741; KEGG R00115; MetaNetX MNXR100098

87. Formaldehyde glutathione ligase (spontaneous) (FALGTHLs), EC 4.4.1.22
   Formaldehyde + Reduced glutathione ⇌ Hydroxymethylglutathione  (cytosol)
   Genes: none (spontaneous)
   Rhea 22488, 22489; KEGG R06982; MetaNetX MNXR99239

88. Formaldehyde dehydrogenase (FALDH2), EC 1.1.1.284
   Hydroxymethylglutathione + Nicotinamide adenine dinucleotide ⇌ S-Formylglutathione + H+ + Nicotinamide adenine dinucleotide - reduced  (cytosol)
   Genes: k141_14_89 or k141_59_237
   Rhea 19985, 19986; KEGG R06983; MetaNetX MNXR99237

89. S-Formylglutathione hydralase (SFGTHi), EC 3.1.2.12
   S-Formylglutathione + H2O → Formate + Reduced glutathione + H+  (cytosol)
   Genes: k141_85_81
   Rhea 14961, 14962; KEGG R00527; MetaNetX MNXR104357

90. Glutathione hydralase (periplasmic) (GTHRDHpp), EC 3.4.19.13
   Reduced glutathione + H2O → Cys Gly + L-Glutamate  (periplasm)
   Rhea 28807, 28808; KEGG R00494; MetaNetX MNXR100136

91. GTP cyclohydrolase I (GTPCI), EC 3.5.4.16
   GTP + H2O → 2-Amino-4-hydroxy-6-(erythro-1,2,3-trihydroxypropyl)dihydropteridine triphosphate + Formate + H+  (cytosol)
   Genes: k141_23_215
   Rhea 17473, 17474; KEGG R00424; MetaNetX MNXR100453

92. Dihydroneopterin triphosphate pyrophosphatase (DNTPPA), EC 3.6.1.67
   2-Amino-4-hydroxy-6-(erythro-1,2,3-trihydroxypropyl)dihydropteridine triphosphate + H2O → Dihydroneopterin monophosphate + H+ + Diphosphate  (cytosol)
   Genes: k141_103_21 or k141_67_11 or k141_89_265
   Rhea 25302, 25303; KEGG R04638; MetaNetX MNXR97680

93. Dihydroneopterin monophosphate dephosphorylase (DNMPPA), EC 3.6.1.-
   Dihydroneopterin monophosphate + H2O → Dihydroneopterin + Phosphate  (cytosol)
   Genes: k141_67_11 or k141_89_265
   Rhea 25306, 25307; KEGG R04621; MetaNetX MNXR126238

94. Dihydroneopterin aldolase reversible (DHNPA2r), EC 4.1.2.25
   Dihydroneopterin ⇌ 6-hydroxymethyl dihydropterin + Glycolaldehyde  (cytosol)
   Genes: k141_117_92
   Rhea 10540, 10541; KEGG R03504; MetaNetX MNXR125603

95. 6-hydroxymethyl-dihydropterin pyrophosphokinase (HPPK2), EC 2.7.6.3
   6-hydroxymethyl dihydropterin + ATP → 6-hydroxymethyl-dihydropterin pyrophosphate + AMP + H+  (cytosol)
   Genes: k141_103_390 or k141_59_294
   Rhea 11412, 11413; KEGG R03503; MetaNetX MNXR100694

96. GTP cyclohydrolase II (25drapp) (GTPCII2), EC 3.5.4.25
   GTP + 3 H2O → 2,5-Diamino-6-(ribosylamino)-4-(3H)-pyrimidinone 5'-phosphate + Formate + 2 H+ + Diphosphate  (cytosol)
   Genes: k141_70_7
   Rhea 23704, 23705; KEGG R00425; MetaNetX MNXR100455

97. Diaminohydroxyphosphoribosylaminopryrimidine deaminase (25drapp) (DHPPDA2), EC 3.5.4.26
   2,5-Diamino-6-(ribosylamino)-4-(3H)-pyrimidinone 5'-phosphate + H2O + H+ → 5-Amino-6-(5'-phosphoribosylamino)uracil + Ammonium  (cytosol)
   Genes: k141_59_373
   Rhea 21868, 21869; KEGG R03459; MetaNetX MNXR97435

98. 5-amino-6-(5-phosphoribosylamino)uracil reductase (APRAUR), EC 1.1.1.193
   5-Amino-6-(5'-phosphoribosylamino)uracil + H+ + Nicotinamide adenine dinucleotide phosphate - reduced → 5-Amino-6-(5'-phosphoribitylamino)uracil + Nicotinamide adenine dinucleotide phosphate  (cytosol)
   Genes: k141_59_373
   Rhea 17845, 17846; KEGG R03458; MetaNetX MNXR95898

99. Pyrimidine phosphatase (PMDPHT), EC 3.1.3.-, 3.1.3.104
   5-Amino-6-(5'-phosphoribitylamino)uracil + H2O → 4-(1-D-Ribitylamino)-5-aminouracil + Phosphate  (cytosol)
   Genes: k141_23_9 or (k141_21_101 and k141_65_51)
   Rhea 25197, 25198; KEGG R07280; MetaNetX MNXR96145

100. GTP diphosphokinase (GTPDPK), EC 2.7.6.5
   ATP + GTP → AMP + Guanosine 3'-diphosphate 5'-triphosphate + H+  (cytosol)
   Genes: k141_23_128 or k141_45_73
   Rhea 22088, 22089; KEGG R00429; MetaNetX MNXR100457

101. Guanosine 3'-diphosphate 5'-triphosphate 3'-diphosphatase (GDPTPDP), EC 3.1.7.2
   Guanosine 3'-diphosphate 5'-triphosphate + H2O → GTP + Diphosphate  (cytosol)
   Genes: k141_23_128 or k141_79_38
   Rhea 33055, 33056; MetaNetX MNXR100094

102. Hydroxyethylthiazole kinase (HETZK), EC 2.7.1.50
   4-Methyl-5-(2-hydroxyethyl)-thiazole + ATP → 4-Methyl-5-(2-phosphoethyl)-thiazole + ADP + H+  (cytosol)
   Genes: k141_67_21 or k141_81_232
   Rhea 24212, 24213; KEGG R04448; MetaNetX MNXR100611

103. Hydroxymethylpyrimidine kinase (ATP) (HMPK1), EC 2.7.1.49
   4-Amino-5-hydroxymethyl-2-methylpyrimidine + ATP → 4-Amino-2-methyl-5-phosphomethylpyrimidine + ADP + H+  (cytosol)
   Genes: k141_32_149
   MetaNetX MNXR143164

104. Isochorismate synthase (ICHORS), EC 5.4.4.2
   Chorismate ⇌ Isochorismate  (cytosol)
   Genes: k141_75_37 or k141_75_38
   Rhea 18985, 18986; KEGG R01717; MetaNetX MNXR100784

105. Isochorismatase (ICHORT), EC 3.3.2.1
   H2O + Isochorismate → 2,3-Dihydro-2,3-dihydroxybenzoate + Pyruvate  (cytosol)
   Rhea 11112, 11113; KEGG R03037; MetaNetX MNXR100785

106. Lipoate-ATP adenylate transferase (LIPATPT), EC 2.7.7.63, 6.3.1.20
   ATP + Lipoate + H+ → Lipoyl-AMP + Diphosphate  (cytosol)
   Genes: k141_20_30
   Rhea 12913, 12914; KEGG R07770; MetaNetX MNXR101081

107. Lipoyl-adenylate protein ligase (LIPAMPL)
   Lipoyl-AMP → AMP + Lipoate (protein bound)  (cytosol)
   Genes: k141_20_30
   MetaNetX MNXR101080

108. 3-methyl-2-oxobutanoate hydroxymethyltransferase (MOHMT), EC 2.1.2.11
   3-Methyl-2-oxobutanoate + H2O + 5,10-Methylenetetrahydrofolate → 2-Dehydropantoate + 5,6,7,8-Tetrahydrofolate  (cytosol)
   Genes: k141_45_75
   Rhea 11824, 11825; KEGG R01226; MetaNetX MNXR101702

109. 2-dehydropantoate 2-reductase (DPR), EC 1.1.1.169
   2-Dehydropantoate + H+ + Nicotinamide adenine dinucleotide phosphate - reduced → Nicotinamide adenine dinucleotide phosphate + (R)-Pantoate  (cytosol)
   Genes: k141_22_140
   Rhea 16233, 16234; KEGG R02472; MetaNetX MNXR97779

110. NAD diphosphatase (NADDP), EC 3.6.1.22, 3.6.1.9
   H2O + Nicotinamide adenine dinucleotide → AMP + 2 H+ + NMN  (cytosol)
   Genes: k141_26_2 or k141_32_5
   Rhea 11800, 11801; KEGG R00103; MetaNetX MNXR101861

111. Nicotinamide-nucleotide adenylyltransferase (NMNAT), EC 2.7.7.1, 2.7.7.18
   ATP + H+ + NMN → Nicotinamide adenine dinucleotide + Diphosphate  (cytosol)
   Genes: k141_22_11
   Rhea 21360, 21361; KEGG R00137; MetaNetX MNXR95841

112. Nicotinamide-nucleotide amidase (NMNDA), EC 3.5.1.42
   H2O + NMN → Ammonium + Nicotinate D-ribonucleotide  (cytosol)
   Genes: k141_76_61
   Rhea 12400, 12401; KEGG R02322; MetaNetX MNXR101969

113. NAD kinase (NADK), EC 2.7.1.23
   ATP + Nicotinamide adenine dinucleotide → ADP + H+ + Nicotinamide adenine dinucleotide phosphate  (cytosol)
   Genes: k141_23_229
   Rhea 18629, 18630; KEGG R00104; MetaNetX MNXR101882

114. NAD nucleosidase (NADN), EC 3.2.2.5, 3.2.2.6, 3.5.1.-
   H2O + Nicotinamide adenine dinucleotide → ADPribose + H+ + Nicotinamide  (cytosol)
   Rhea 16301, 16302; KEGG R00102; MetaNetX MNXR101888

115. Nicotinamidase (NNAM), EC 3.5.1.19
   H2O + Nicotinamide → Nicotinate + Ammonium  (cytosol)
   Genes: k141_113_42
   Rhea 14545, 14546; KEGG R01268; MetaNetX MNXR101977

116. Nicotinic acid mononucleotide pyrophosphorylase (NAMNPP), EC 6.3.4.21
   ATP + H2O + Nicotinate + 5-Phospho-alpha-D-ribose 1-diphosphate → ADP + Nicotinate D-ribonucleotide + Phosphate + Diphosphate  (cytosol)
   Genes: k141_102_10
   Rhea 36163, 36164; KEGG R01724; MetaNetX MNXR101909

117. NAD synthase (nh3) (NADS1), EC 6.3.1.5, 6.3.5.1
   ATP + Deamino-NAD+ + Ammonium → AMP + H+ + Nicotinamide adenine dinucleotide + Diphosphate  (cytosol)
   Genes: k141_39_33
   Rhea 21188, 21189; KEGG R00189; MetaNetX MNXR101897

118. Pyridoxamine kinase (PYDAMK), EC 2.7.1.35
   ATP + Pyridoxamine → ADP + H+ + Pyridoxamine 5'-phosphate  (cytosol)
   Genes: k141_14_26
   Rhea 25104, 25105; KEGG R02493; MetaNetX MNXR103357

119. Thiamine kinase (TMK), EC 2.7.1.89
   ATP + Thiamin → ADP + H+ + Thiamin monophosphate  (cytosol)
   MetaNetX MNXR138875

120. Tyrosine lyase (TYRL), EC 4.1.99.19
   S-Adenosyl-L-methionine + Nicotinamide adenine dinucleotide phosphate - reduced + L-Tyrosine → P-Cresol + 5'-Deoxyadenosine + Dehydroglycine + H+ + L-Methionine + Nicotinamide adenine dinucleotide phosphate  (cytosol)
   Genes: k141_81_231
   Rhea 26361, 26362; MetaNetX MNXR104993

121. Uroporphyrinogen-III synthase (UPP3S), EC 4.2.1.75
   Hydroxymethylbilane → H2O + Uroporphyrinogen III  (cytosol)
   Rhea 18965, 18966; KEGG R03165; MetaNetX MNXR105139

122. Uroporphyrinogen methyltransferase (UPP3MT), EC 2.1.1.107
   2 S-Adenosyl-L-methionine + Uroporphyrinogen III → 2 S-Adenosyl-L-homocysteine + Dihydrosirohydrochlorin + H+  (cytosol)
   Genes: k141_113_64
   Rhea 32459, 32460; KEGG R03194; MetaNetX MNXR105137

123. Sirohydrochlorin dehydrogenase (NAD) (SHCHD2), EC 1.3.1.76
   Dihydrosirohydrochlorin + Nicotinamide adenine dinucleotide → H+ + Nicotinamide adenine dinucleotide - reduced + Sirohydrochlorin  (cytosol)
   Genes: k141_113_64
   Rhea 15613, 15614; KEGG R03947; MetaNetX MNXR104373

124. Sirohydrochlorin ferrochelatase (SHCHF), EC 4.99.1.4
   Fe2+ + Sirohydrochlorin → 3 H+ + Siroheme  (cytosol)
   Genes: k141_113_64
   Rhea 24360, 24361; KEGG R02864; MetaNetX MNXR104375

125. Uroporphyrinogen decarboxylase (uroporphyrinogen III) (UPPDC1), EC 4.1.1.37
   4 H+ + Uroporphyrinogen III → 4 CO2 + Coproporphyrinogen III  (cytosol)
   Rhea 19865, 19866; KEGG R03197; MetaNetX MNXR105140

126. Coproporphyrinogen oxidase (O2 required) (CPPPGO), EC 1.3.3.3
   Coproporphyrinogen III + 2 H+ + O2 → 2 CO2 + 2 H2O + Protoporphyrinogen IX  (cytosol)
   Genes: k141_113_156
   Rhea 18257, 18258; KEGG R03220; MetaNetX MNXR96880

127. Protoporphyrinogen oxidase (aerobic) (PPPGO), EC 1.3.3.4
   1.5 O2 + Protoporphyrinogen IX → 3 H2O + Protoporphyrin  (cytosol)
   Genes: k141_59_374
   MetaNetX MNXR103128

128. Ferrochelatase (FCLT), EC 4.99.1.1
   Fe2+ + Protoporphyrin → 2 H+ + Protoheme  (cytosol)
   Genes: k141_89_345
   Rhea 22584, 22585; KEGG R00310; MetaNetX MNXR99471

129. Oxygen Independent coproporphyrinogen-III oxidase (CPPPGO2), EC 1.3.98.3, 1.3.99.22
   2 S-Adenosyl-L-methionine + Coproporphyrinogen III → 2 CO2 + 2 5'-Deoxyadenosine + 2 L-Methionine + Protoporphyrinogen IX  (cytosol)
   Genes: k141_113_156 or k141_36_39
   Rhea 15425, 15426; KEGG R06895; MetaNetX MNXR96881

Genes: k141_113_8, k141_25_91, k141_32_175, k141_32_176, k141_81_55, k141_81_56, k141_22_171, k141_45_26, k141_36_97, k141_21_132, k141_81_230, k141_32_30, k141_36_15, k141_36_98, k141_59_373, k141_21_79, k141_74_2, k141_103_363, k141_67_22, k141_81_203, k141_113_156, k141_36_39, k141_70_7, k141_36_101, k141_59_433, k141_22_105, k141_22_106, k141_65_35, k141_22_9, k141_75_39, k141_75_36, k141_117_92, k141_59_294, k141_103_452, k141_22_124, k141_79_32, k141_67_11, k141_89_265, k141_103_21, k141_42_88, k141_22_140, k141_22_19, k141_23_56, k141_36_50, k141_32_147, k141_77_9, k141_21_91, k141_14_89, k141_59_237, k141_89_345, k141_1_69, k141_36_55, k141_81_40, k141_23_128, k141_45_73, k141_79_38, k141_54_10, k141_65_45, k141_59_371, k141_1_28, k141_94_3, k141_23_215, k141_67_21, k141_81_232, k141_32_149, k141_103_390, k141_75_37, k141_75_38, k141_20_30, k141_1_54, k141_23_259, k141_23_223, k141_45_75, k141_26_2, k141_32_5, k141_23_229, k141_39_33, k141_102_10, k141_22_11, k141_76_61, k141_113_42, k141_26_20, k141_89_281, k141_21_80, k141_117_159, k141_23_228, k141_79_69, k141_26_31, k141_59_13, k141_23_9, k141_21_101, k141_65_51, k141_14_26, k141_36_6, k141_59_374, k141_103_150, k141_103_325, k141_85_81, k141_113_64, k141_73_58, k141_103_313, k141_59_71, k141_81_228, k141_81_231, k141_81_229, k141_81_233, k141_96_73